One subsystem of SRR9275276.asm1 (Gibbons-Lab/2021_microbiome_course_data), a genome-scale metabolic model of an organism or community that the file does not name: 5 reactions and 4 genes.
The model file names no subsystems; reactions are grouped by the subsystem or pathway that their identifiers have in BiGG, VMH, KEGG or MetaCyc, so a group may be only a fragment of its pathway.

- ATP + CoA + Propionate (n-C3:0) -> AMP + Propanoyl-CoA + Diphosphate in the cytosol. Acetyl-CoA synthase (propionate) (EC 6.2.1.17), encoded by k141_20_62.
- CoA + Propionyladenylate <-> AMP + Propanoyl-CoA in the cytosol. PACPT_1, encoded by k141_20_62.
- ATP + Bicarbonate + Propanoyl-CoA -> ADP + H+ + (S)-Methylmalonyl-CoA + Phosphate in the cytosol. Propionyl-CoA carboxylase (EC 6.4.1.3), encoded by k141_85_37 or k141_89_107 or (k141_85_36 and k141_85_37).
- ATP + Propionate (n-C3:0) <-> Propionyladenylate + Diphosphate in the cytosol. APAT_1, encoded by k141_20_62.
- CoA + (S)-Methylmalonate semialdehyde + NAD+ -> CO2 + NADH + Propanoyl-CoA in the cytosol. (S)-Methylmalonate semialdehyde:NAD+ oxidoreductase (CoA-propanoylating) (EC 1.2.1.27), no gene assigned.

Genes: k141_20_62, k141_85_37, k141_89_107, k141_85_36

Subsystem: Propanoate metabolism